Inositol phosphate metabolism - Wolbachia endosymbiont of Drosophila yakuba
KEGG pathway wey00562
Organism: Wolbachia endosymbiont of Drosophila yakuba (Prokaryotes > Bacteria > Alphaproteobacteria > Wolbachia)
Genes are placed on KEGG's reference pathway by orthology. The organism may not use every step.
Class: Metabolism > Carbohydrate metabolism

[Reactions]
* 1D-myo-Inositol 3-phosphate => myo-Inositol. 1D-myo-Inositol 3-phosphate + H2O <=> myo-Inositol + Orthophosphate (R01187, EC 3.1.3.25). Catalysed by myo-inositol-1(or 4)-monophosphatase: wYak_11800.
* Inositol 1-phosphate => myo-Inositol. Inositol 1-phosphate + H2O <=> myo-Inositol + Orthophosphate (R01185, EC 3.1.3.25). Catalysed by myo-inositol-1(or 4)-monophosphatase: wYak_11800.
* Glycerone phosphate => D-Glyceraldehyde 3-phosphate. D-Glyceraldehyde 3-phosphate <=> Glycerone phosphate (R01015, EC 5.3.1.1). Catalysed by triosephosphate isomerase (TIM): tpiA (wYak_03740).
* myo-Inositol 4-phosphate => myo-Inositol. myo-Inositol 4-phosphate + H2O <=> myo-Inositol + Orthophosphate (R01186, EC 3.1.3.25). Catalysed by myo-inositol-1(or 4)-monophosphatase: wYak_11800.
